One subsystem of B22L (wtscott31/megasphaera-mjr8396c-gem), a genome-scale metabolic model of an organism or community that the file does not name: 6 reactions and 1 gene.

1. Dodecanoyl-[acyl-carrier-protein] hydrolase, EC 3.1.2.21
   H2O + Dodecanoyl-ACP -> H+ + ACP + ddca  (cytosol)
   Genes: NZ_CP007443_1_1437

2. fatty-acyl-ACP hydrolase, EC 3.1.2.14
   H2O + Decanoyl-ACP -> H+ + ACP + Decanoate  (cytosol)

3. fatty-acyl-ACP hydrolase, EC 3.1.2.14
   H2O + Myristoyl-ACP -> H+ + ACP + Myristic acid  (cytosol)

4. fatty-acyl-ACP hydrolase, EC 3.1.2.14
   H2O + Octanoyl-ACP -> H+ + ACP + octanoate  (cytosol)

5. fatty-acyl-ACP hydrolase, EC 3.1.2.14
   H2O + Octadecanoyl-ACP -> H+ + ACP + ocdca  (cytosol)

6. RXN-9548, EC 3.1.2.14
   H2O + Stearoyl-[acyl-carrier protein] -> H+ + ACP + ocdca  (cytosol)

Subsystem: mycobacterial sulfolipid biosynthesis